Path2Models BMID000000140461: Geraniol degradation
Organism: Kangiella koreensis (strain DSM 16069 / KCTC 12182 / SW-125)
11 reactions and 7 genes.
The model assigns no subsystems; reactions are grouped by the KEGG pathway of their KEGG reaction, so a group may be only a fragment of its pathway. Arrows are two-way because the pipeline did not curate directions.

reaction | equation | compartment | EC | gene rule | PMID
MNXR17834_i: 3-methylcrotonyl-CoA:acetyl-CoA C-acyltransferase | CoA + 5-methyl-3-oxo-4-hexenoyl-CoA <-> acetyl-CoA(4-) + 3-methylbut-2-enoyl-CoA | intracellular | 2.3.1.16 | Kkor_0014 or Kkor_1979 | -
MNXR60653_i: 7-methyl-3-oxo-6-octenoyl-CoA:acetyl-CoA C-acyltransferase | CoA + 7-methyl-3-oxooct-6-enoyl-CoA OK <-> acetyl-CoA(4-) + 5-methylhex-4-enoyl-CoA | intracellular | 2.3.1.-, 2.3.1.16 | Kkor_0014 or Kkor_1979 | -
MNXR60654_i: R08092 | FADH2 + (2E)-5-methylhexa-2,4-dienoyl-CoA <-> 5-methylhex-4-enoyl-CoA + FAD | intracellular | 1.3.99.- | Kkor_1059 | -
MNXR17832_i: 3-hydroxy-5-methylhex-4-enoyl-CoA hydro-lyase | H2O + (2E)-5-methylhexa-2,4-dienoyl-CoA <-> 3-hydroxy-5-methylhex-4-enoyl-CoA | intracellular | 4.2.1.-, 4.2.1.17 | Kkor_0013 or Kkor_1978 | -
MNXR17833_i: 3-hydroxy-5-methylhex-4-enoyl-CoA:NAD+ oxidoreductase | H(+) + NADH(2-) + 5-methyl-3-oxo-4-hexenoyl-CoA <-> 3-hydroxy-5-methylhex-4-enoyl-CoA + NAD(+) | intracellular | 1.1.1.35 | Kkor_0013 or Kkor_1978 | -
MNXR17827_i: R08087 | H2O + (R)-(+)-citronellal + NAD(+) <-> H(+) + H(+) + NADH(2-) + citronellate | intracellular | 1.2.1.- | Kkor_0761 | -
MNXR17835_i: R08096 | H2O + (S)-(-)-citronellal + NAD(+) <-> H(+) + H(+) + NADH(2-) + citronellate | intracellular | 1.2.1.- | Kkor_0761 | -
MNXR61377_i: alcohol dehydrogenase [NAD(P)+] | (R)-(+)-citronellol + NAD(+) <-> H(+) + NADH(2-) + (R)-(+)-citronellal | intracellular | 1.1.1.- | Kkor_0761 | -
MNXR17824_i: R08084 | H(+) + (R)-(+)-citronellal + NADPH <-> NADP(+) + (R)-(+)-citronellol | intracellular | 1.1.1.183 | Kkor_0761 | -
MNXR61378_i: alcohol dehydrogenase [NAD(P)+] | H(+) + NADH(2-) + (S)-(-)-citronellal <-> NAD(+) + (S)-(-)-citronellol | intracellular | 1.1.1.- | Kkor_0761 | -
MNXR56735_i: 3-hydroxy-3-(4-methylpent-3-en-1-yl)glutaryl-CoA acetate-lyase (7-methyl-3-oxooct-6-enoyl-CoA-forming) | 4 H(+) + acetate + 7-methyl-3-oxooct-6-enoyl-CoA OK <-> 4 H(+) + 3-hydroxy-3-(4-methylpent-3-en-1-yl)glutaryl-CoA(5-) | intracellular | 4.1.3.26, 4.1.3.4 | Kkor_1055 | -